Fatty acid biosynthesis in Lentilactobacillus parabuchneri
Subsystem of Lactobacillus parabuchneri strain DSM 15352 (Tjmoutinho/Lactobacillus), a genome-scale metabolic model of Lentilactobacillus parabuchneri. It holds 18 reactions and 4 genes.
The model file names no subsystems; reactions are grouped by the subsystem or pathway that their identifiers have in BiGG, VMH, KEGG or MetaCyc, so a group may be only a fragment of its pathway.

- NADH + 2 H+ + (2E)-Dodecenoyl-[acp] -> NAD + Dodecanoyl-ACP in the cytosol. Dodecanoyl-[acyl-carrier protein]:malonyl-CoA C-acyltransferase(decarboxylating, oxoacyl- and enoyl-reducing) (EC 1.3.1.9, 2.3.1.86), encoded by 152331_._3_._peg_._1930.
- Dodecanoyl-ACP + Malonyl-acyl-carrierprotein- -> CO2 + 3-oxotetradecanoyl-acp + ACP in the cytosol. dodecanoyl-[acyl-carrier-protein]:malonyl-[acyl-carrier-protein] C-acyltransferase (decarboxylating) (EC 2.3.1.179, 2.3.1.180, 2.3.1.41), encoded by 152331_._3_._peg_._1920 and 152331_._3_._peg_._1924.
- CoA + H+ + hexadecanoyl-acp <-> Palmitoyl-CoA + ACP in the cytosol. [Acyl-carrier-protein] acetyltransferase, encoded by 152331_._3_._peg_._1922.
- H+ + Malonyl-CoA + ACP <-> CoA + Malonyl-acyl-carrierprotein- in the cytosol. Malonyl-CoA:[acyl-carrier-protein] S-malonyltransferase (EC 2.3.1.39, 2.3.1.85, 2.3.1.86), encoded by 152331_._3_._peg_._1922.
- Butyryl-ACP + Malonyl-acyl-carrierprotein- -> CO2 + 3-Oxohexanoyl-[acp] + ACP in the cytosol. butyryl-[acyl-carrier protein]:malonyl-[acyl-carrier-protein] C-acyltransferase (decarboxylating) (EC 2.3.1.179, 2.3.1.180, 2.3.1.41), encoded by 152331_._3_._peg_._1920 and 152331_._3_._peg_._1924.
- Acetyl-CoA + ACP <-> CoA + Acetyl-ACP in the cytosol. acetyl-CoA:[acyl-carrier-protein] S-acetyltransferase (EC 2.3.1.179, 2.3.1.180, 2.3.1.38), encoded by 152331_._3_._peg_._1920 and 152331_._3_._peg_._1924.
- Malonyl-acyl-carrierprotein- + Acetyl-ACP -> CO2 + Acetoacetyl-ACP + ACP in the cytosol. Acyl-[acyl-carrier-protein]:malonyl-[acyl-carrier-protein] C-acyltransferase (decarboxylating) (EC 2.3.1.179, 2.3.1.180, 2.3.1.41), encoded by 152331_._3_._peg_._1920 and 152331_._3_._peg_._1924.
- H+ + Hexanoyl-ACP + Malonyl-acyl-carrierprotein- -> CO2 + 3-oxooctanoyl-acp + ACP in the cytosol. hexanoyl-[acyl-carrier protein]:malonyl-[acyl-carrier-protein] C-acyltransferase (decarboxylating) (EC 2.3.1.179, 2.3.1.180, 2.3.1.41), encoded by 152331_._3_._peg_._1920 and 152331_._3_._peg_._1924.
- Decanoyl-ACP + Malonyl-acyl-carrierprotein- -> CO2 + 3-oxododecanoyl-acp + ACP in the cytosol. Decanoyl-[acyl-carrier protein]:malonyl-[acyl-carrier-protein] C-acyltransferase (decarboxylating) (EC 2.3.1.179, 2.3.1.180, 2.3.1.41), encoded by 152331_._3_._peg_._1920 and 152331_._3_._peg_._1924.
- Myristoyl-ACP + Malonyl-acyl-carrierprotein- -> CO2 + 3-oxohexadecanoyl-acp + ACP in the cytosol. Tetradecanoyl-[acyl-carrier protein]:malonyl-[acyl-carrier-protein] C-acyltransferase (decarboxylating) (EC 2.3.1.179, 2.3.1.180, 2.3.1.41), encoded by 152331_._3_._peg_._1920 and 152331_._3_._peg_._1924.
- Octanoyl-ACP + Malonyl-acyl-carrierprotein- -> CO2 + 3-oxodecanoyl-acp + ACP in the cytosol. Octanoyl-[acyl-carrier protein]:malonyl-[acyl-carrier-protein] C-acyltransferase (decarboxylating) (EC 2.3.1.179, 2.3.1.180, 2.3.1.41), encoded by 152331_._3_._peg_._1920 and 152331_._3_._peg_._1924.
- NADH + 2 H+ + (2E)-Decenoyl-[acp] -> NAD + Decanoyl-ACP in the cytosol. Decanoyl-[acyl-carrier protein]:malonyl-CoA C-acyltransferase(decarboxylating, oxoacyl- and enoyl-reducing) (EC 1.3.1.9, 2.3.1.86), encoded by 152331_._3_._peg_._1930.
- NADH + 2 H+ + But-2-enoyl-[acyl-carrier protein] -> NAD + Butyryl-ACP in the cytosol. Butyryl-[acyl-carrier protein]:malonyl-CoA C-acyltransferase(decarboxylating, oxoacyl- and enoyl-reducing) (EC 1.3.1.9, 2.3.1.86), encoded by 152331_._3_._peg_._1930.
- NADH + H+ + (2E)-Octadecenoyl-[acp] <-> NAD + Stearoyl-[acyl-carrier protein] in the cytosol. rxn07579 (EC 1.3.1.-, 1.3.1.9), encoded by 152331_._3_._peg_._1930.
- NADH + H+ + (2E)-Octenoyl-[acp] -> NAD + Octanoyl-ACP in the cytosol. Octanoyl-[acyl-carrier protein]:malonyl-CoA C-acyltransferase(decarboxylating, oxoacyl- and enoyl-reducing) (EC 1.3.1.9, 2.3.1.86), encoded by 152331_._3_._peg_._1930.
- NADH + H+ + (2E)-Hexadecenoyl-[acp] -> NAD + hexadecanoyl-acp in the cytosol. Hexadecanoyl-[acyl-carrier protein]:malonyl-CoA C-acyltransferase(decarboxylating, oxoacyl- and enoyl-reducing) (EC 1.3.1.9, 2.3.1.86), encoded by 152331_._3_._peg_._1930.
- NADH + 2 H+ + (2E)-Tetradecenoyl-[acp] -> NAD + Myristoyl-ACP in the cytosol. Tetradecanoyl-[acyl-carrier protein]:malonyl-CoA C-acyltransferase(decarboxylating, oxoacyl- and enoyl-reducing) (EC 1.3.1.9, 2.3.1.86), encoded by 152331_._3_._peg_._1930.
- NADH + H+ + (2E)-Hexenoyl-[acp] -> NAD + Hexanoyl-ACP in the cytosol. Hexanoyl-[acyl-carrier protein]:malonyl-CoA C-acyltransferase(decarboxylating, oxoacyl- and enoyl-reducing) (EC 1.3.1.9, 2.3.1.86), encoded by 152331_._3_._peg_._1930.

Genes: 152331_._3_._peg_._1920, 152331_._3_._peg_._1924, 152331_._3_._peg_._1930, 152331_._3_._peg_._1922